One subsystem of Path2Models BMID000000142582, a genome-scale metabolic model of Bartonella quintana RM-11: 3 reactions and 1 gene.
The model assigns no subsystems; reactions are grouped by the KEGG pathway of their KEGG reaction, so a group may be only a fragment of its pathway. Arrows are two-way because the pipeline did not curate directions.

reaction | equation | compartment | EC | gene rule | PMID
L-tyrosine:2-oxoglutarate aminotransferase | 2-oxoglutarate + L-tyrosine zwitterion <=> 3-(4-hydroxyphenyl)pyruvate + L-glutamate | intracellular | 2.6.1.1, 2.6.1.5, 2.6.1.57, 2.6.1.9 | RM11_0874 | -
L-Tyrosine:oxygen oxidoreductase (deaminating) | H(+) + H2O + dioxygen + L-tyrosine zwitterion <=> H(+) + NH4(+) + 3-(4-hydroxyphenyl)pyruvate + hydrogen peroxide | intracellular | 1.4.3.2 | RM11_0874 | -
L-tyrosine:pyruvate aminotransferase | pyruvate + L-tyrosine zwitterion <=> 3-(4-hydroxyphenyl)pyruvate + L-alanine zwitterion | intracellular | 2.6.1.58 | RM11_0874 | -

Subsystem: Tyrosine metabolism